D-Alanine metabolism in Shewanella denitrificans (strain OS217 / ATCC BAA-1090 / DSM 15013)
Subsystem of Path2Models BMID000000141426, a genome-scale metabolic model of Shewanella denitrificans (strain OS217 / ATCC BAA-1090 / DSM 15013). It holds 2 reactions and 4 genes.
The model assigns no subsystems; reactions are grouped by the KEGG pathway of their KEGG reaction, so a group may be only a fragment of its pathway. Arrows are two-way because the pipeline did not curate directions.

1. D-alanine:D-alanine ligase (ADP-forming) (MNXR614_i), EC 6.3.2.4
   H(+) + D-alanyl-D-alanine + ADP + phosphate ⇌ 2 D-alanine zwitterion + ATP  (intracellular)
   Genes: Sden_2354 or MetaCyc_GHKQ_2432_MONOMER

2. alanine racemase (MNXR626_i), EC 5.1.1.1
   D-alanine zwitterion ⇌ L-alanine zwitterion  (intracellular)
   Genes: Sden_0522 or MetaCyc_GHKQ_544_MONOMER